Andres (Talon-Jost/SynCom): (aminomethyl)phosphonate degradation
Organism: an organism or community that the file does not name
6 reactions and 3 genes.

1. diphosphate phosphohydrolase, EC 3.6.1.1
   H2O + PPi → 2 Phosphate + H+  (cytosol)
   Genes: gnl_DSMZ_unitig_0_quiver_consensus_6243479_6244042

2. Triphosphate phosphohydrolase, EC 3.6.1.1
   H2O + Triphosphate → PPi + Phosphate + H+  (cytosol)
   Genes: gnl_DSMZ_unitig_0_quiver_consensus_6243479_6244042

3. AMP:diphosphate phospho-D-ribosyltransferase, EC 2.4.2.7
   Adenine + PRPP → PPi + H+ + AMP  (cytosol)
   Genes: gnl_DSMZ_unitig_0_quiver_consensus_2088265_2087720

4. GMP:diphosphate 5-phospho-alpha-D-ribosyltransferase, EC 2.4.2.22
   PRPP + Guanine → PPi + H+ + GMP  (cytosol)
   Genes: gnl_DSMZ_unitig_0_quiver_consensus_2088265_2087720 or gnl_DSMZ_unitig_0_quiver_consensus_6844073_6844642

5. 1-(5'-Phosphoribosyl)-5-amino-4-imidazolecarboxamide:pyrophosphate phosphoribosyltransferase, EC 2.4.2.7
   PRPP + 5-Amino-4-imidazolecarboxyamide → PPi + H+ + AICAR  (cytosol)
   Genes: gnl_DSMZ_unitig_0_quiver_consensus_2088265_2087720

6. adenine phosphoribosyltransferase, EC 2.4.2.7
   PPi + H+ + AICAR ⇌ PRPP + C04051  (cytosol)
   Genes: gnl_DSMZ_unitig_0_quiver_consensus_2088265_2087720